One subsystem of ectocyc_23_juillet_correct_with_REVERSE (sthiele/pyasp), a genome-scale metabolic model of an organism or community that the file does not name: 3 reactions.
The model file names no subsystems; reactions are grouped by the subsystem or pathway that their identifiers have in BiGG, VMH, KEGG or MetaCyc, so a group may be only a fragment of its pathway.

- a [glycine-cleavage complex H protein] N6-(lipoyl)lysine: + glycine: C2H5NO2 -> a [glycine-cleavage complex H protein] N6-(aminomethyldihydrolipoyl)lysine: + CO2: CO2 in the CCO-CYTOSOL. P-protein, no gene assigned.
- a [glycine-cleavage complex H protein] N6-(aminomethyldihydrolipoyl)lysine: + tetrahydrofolate: C19H21N7O6 -> a [glycine-cleavage complex H protein] N6-(dihydrolipoyl)lysine: + 5,10-methylenetetrahydrofolate: C20H21N7O6 + ammonia: H3N in the CCO-CYTOSOL. S-aminomethyldihydrolipoylprotein:(6S)-tetrahydrofolate aminomethyltransferase (ammonia-forming), no gene assigned.
- a [glycine-cleavage complex H protein] N6-(dihydrolipoyl)lysine: + NAD+: C21H26N7O14P2 -> a [glycine-cleavage complex H protein] N6-(lipoyl)lysine: + NADH: C21H27N7O14P2 + H+: H in the CCO-CYTOSOL. RXN-8629, no gene assigned.

Subsystem: glycine biosynthesis II